# De Novo Triacylglycerol Biosynthesis TG(24:0/14:0/18:3(9Z,12Z,15Z)) (PW155284)

Organism: Bos taurus
Category: Metabolic
Propagated by homology from PW020962

## Summary
A triglyceride (TG, triacylglycerol, TAG, or triacylglyceride) is an ester derived from glycerol and three fatty acids. Triglycerides are the main constituents of body fat in humans and other animals, as well as vegetable fat. They are also present in the blood to enable the bidirectional transference of adipose fat and blood glucose from the liver, and are a major component of human skin oils. (Wikipedia) De novo biosynthesis of triglycerides is also known as the phosphatidic acid pathway, and it is mainly associated with the liver and adipose tissue. All membrane-localized enzymes are coloured dark green in the image. First, dihydroxyacetone phosphate (or glycerone phosphate) from glycolysis is used by the cytosolic enzyme glycerol-3-phosphate dehydrogenase [NAD(+)] to synthesize sn-glycerol 3-phosphate. Second, the mitochondrial outer membrane enzyme glycerol-3-phosphate acyltransferase esterifies an acyl-group to the sn-1 position of sn-glycerol 3-phosphate to form 1-acyl-sn-glycerol 3-phosphate (lysophosphatidic acid or LPA). The next three steps are localized to the endoplasmic reticulum membrane. The enzyme 1-acyl-sn-glycerol-3-phosphate acyltransferase converts LPA into phosphatidic acid (1,2-diacyl-sn-glycerol 3-phosphate) by esterifying an acyl-group to the sn-2 position of the glycerol backbone. Next, magnesium-dependent phosphatidate phosphatase catalyzes the conversion of phosphatidic acid into diacylglycerol. Last, the enzyme diacylglycerol O-acyltransferase synthesizes triacylglycerol from diacylglycerol and a fatty acyl-CoA.

## Reactions among these elements
1. Dihydroxyacetone phosphate + NADH => Glycerol 3-phosphate + NAD; enzyme: Glycerol-3-phosphate dehydrogenase [NAD(+)], cytoplasmic (GPD1)
2. Tetracosanoyl-CoA   + Glycerol 3-phosphate => Coenzyme A + LysoPA(24:0/0:0); enzyme: Glycerol-3-phosphate acyltransferase (GNPAT)
3. LysoPA(24:0/0:0) + Tetradecanoyl-CoA  => Coenzyme A + PA(24:0/14:0); enzyme: 1-Acyl-sn-glycerol-3-phosphate acyltransferase
4. PA(24:0/14:0) + Water => DG(24:0/14:0/0:0) + Phosphate; enzyme: Phosphatidate phosphatase
5. DG(24:0/14:0/0:0) + α-Linolenoyl-CoA => TG(24:0/14:0/18:3(9Z,12Z,15Z)) + Coenzyme A; enzyme: Diacylglycerol O-acyltransferase

## Proteins
Glycerol-3-phosphate dehydrogenase [NAD(+)], cytoplasmic (GPD1, Q5EA88)

## Metabolites
Coenzyme A; DG(24:0/14:0/0:0); Dihydroxyacetone phosphate; Glycerol 3-phosphate; Hydrogen Ion; LysoPA(24:0/0:0); NAD; NADH; PA(24:0/14:0); Phosphate; Tetracosanoyl-CoA  ; Tetradecanoyl-CoA ; TG(24:0/14:0/18:3(9Z,12Z,15Z)); Water; α-Linolenoyl-CoA